1633135.0 (lanl/friendlyNets): Fatty acid biosynthesis
Organism: Desulfosporosinus cupriresistens
24 reactions and 11 genes.
The model file names no subsystems; reactions are grouped by the subsystem or pathway that their identifiers have in BiGG, VMH, KEGG or MetaCyc, so a group may be only a fragment of its pathway.

- (R)-3-Hydroxyoctanoyl-[acyl-carrier protein] ⇌ (2E)-Octenoyl-[acp] + H2O in the cytosol. (3R)-3-Hydroxybutanoyl-[acyl-carrier-protein] hydro-lyase (EC 2.3.1.85, 2.3.1.86, 4.2.1.58), encoded by WP_068962619.1.
- (R)-3-Hydroxybutanoyl-[acyl-carrier protein] ⇌ But-2-enoyl-[acyl-carrier protein] + H2O in the cytosol. (3R)-3-Hydroxybutanoyl-[acyl-carrier-protein] hydro-lyase (EC 4.2.1.58), encoded by WP_068962619.1.
- HMA ⇌ (2E)-Tetradecenoyl-[acp] + H2O in the cytosol. (3R)-3-Hydroxypalmitoyl-[acyl-carrier-protein] hydro-lyase (EC 2.3.1.85, 2.3.1.86, 4.2.1.59), encoded by WP_068962619.1.
- R-3-hydroxypalmitoyl-acyl-carrierprotein- + NADP ⇌ 3-oxohexadecanoyl-acp + NADPH in the cytosol. (3R)-3-Hydroxypalmitoyl-[acyl-carrier-protein]:NADP+ oxidoreductase (EC 1.1.1.100, 2.3.1.85, 2.3.1.86), encoded by WP_068966670.1.
- D-3-Hydroxydodecanoyl-[acp] + NADP ⇌ NADPH + 3-oxododecanoyl-acp in the cytosol. (3R)-3-Hydroxydodecanoyl-[acyl-carrier-protein]:NADP+ oxidoreductase (EC 1.1.1.100, 2.3.1.85, 2.3.1.86), encoded by WP_068966670.1.
- (R)-3-Hydroxydecanoyl-[acyl-carrier protein] + NADP ⇌ 3-oxodecanoyl-acp + NADPH + H+ in the cytosol. (3R)-3-Hydroxydecanoyl-[acyl-carrier-protein]:NADP+ oxidoreductase (EC 1.1.1.100, 2.3.1.85, 2.3.1.86), encoded by WP_068966670.1.
- D-3-Hydroxyhexanoyl-[acp] + NADP ⇌ NADPH + 3-Oxohexanoyl-[acp] in the cytosol. (3R)-3-Hydroxyhexanoyl-[acyl-carrier-protein]:NADP+ oxidoreductase (EC 1.1.1.100, 2.3.1.85, 2.3.1.86), encoded by WP_068966670.1.
- D-3-Hydroxyhexanoyl-[acp] ⇌ (2E)-Hexenoyl-[acp] + H2O in the cytosol. (3R)-3-Hydroxybutanoyl-[acyl-carrier-protein] hydro-lyase (EC 2.3.1.85, 2.3.1.86, 4.2.1.58), encoded by WP_068962619.1.
- NADP + (R)-3-Hydroxybutanoyl-[acyl-carrier protein] ⇌ NADPH + Acetoacetyl-ACP in the cytosol. (3R)-3-Hydroxybutanoyl-[acyl-carrier protein]:NADP+ oxidoreductase (EC 1.1.1.100, 2.3.1.85, 2.3.1.86), encoded by WP_068966670.1.
- Palmitate + ATP + CoA → Palmitoyl-CoA + PPi + AMP + H+ in the cytosol. Palmitate:CoA ligase (AMP-forming) (EC 6.2.1.3), encoded by WP_083236963.1.
- NADP + HMA ⇌ NADPH + 3-oxotetradecanoyl-acp in the cytosol. (3R)-3-Hydroxytetradecanoyl-[acyl-carrier-protein]:NADP+ oxidoreductase (EC 1.1.1.100, 2.3.1.85, 2.3.1.86), encoded by WP_068966670.1.
- D-3-Hydroxydodecanoyl-[acp] ⇌ (2E)-Dodecenoyl-[acp] + H2O in the cytosol. (3R)-3-Hydroxybutanoyl-[acyl-carrier-protein] hydro-lyase (EC 2.3.1.85, 2.3.1.86, 4.2.1.58), encoded by WP_068962619.1.
- ATP + Acetyl-CoA + H2CO3 → ADP + Phosphate + H+ + Malonyl-CoA in the cytosol. Acetyl-CoA:carbon-dioxide ligase (ADP-forming) (EC 6.4.1.2), encoded by WP_068962860.1 or WP_068962861.1.
- H+ + Malonyl-CoA + ACP ⇌ CoA + Malonyl-acyl-carrierprotein- in the cytosol. Malonyl-CoA:[acyl-carrier-protein] S-malonyltransferase (EC 2.3.1.39, 2.3.1.85, 2.3.1.86), encoded by WP_068966668.1 or WP_068962453.1 or WP_009620329.1.
- Butyryl-ACP + Malonyl-acyl-carrierprotein- → 3-Oxohexanoyl-[acp] + CO2 + ACP in the cytosol. butyryl-[acyl-carrier protein]:malonyl-[acyl-carrier-protein] C-acyltransferase (decarboxylating) (EC 2.3.1.179, 2.3.1.180, 2.3.1.41), encoded by WP_068962457.1 or WP_083237000.1.
- Acetyl-CoA + ACP ⇌ CoA + Acetyl-ACP in the cytosol. acetyl-CoA:[acyl-carrier-protein] S-acetyltransferase (EC 2.3.1.179, 2.3.1.180, 2.3.1.38), encoded by WP_068962453.1 or WP_009620329.1.
- Acetyl-ACP + Malonyl-acyl-carrierprotein- → CO2 + Acetoacetyl-ACP + ACP in the cytosol. Acyl-[acyl-carrier-protein]:malonyl-[acyl-carrier-protein] C-acyltransferase (decarboxylating) (EC 2.3.1.179, 2.3.1.180, 2.3.1.41), encoded by WP_068962457.1 or WP_083237000.1.
- Hexanoyl-ACP + H+ + Malonyl-acyl-carrierprotein- → 3-oxooctanoyl-acp + CO2 + ACP in the cytosol. hexanoyl-[acyl-carrier protein]:malonyl-[acyl-carrier-protein] C-acyltransferase (decarboxylating) (EC 2.3.1.179, 2.3.1.180, 2.3.1.41), encoded by WP_068962457.1 or WP_083237000.1.
- NADP + (R)-3-Hydroxyoctanoyl-[acyl-carrier protein] ⇌ NADPH + H+ + 3-oxooctanoyl-acp in the cytosol. (3R)-3-Hydroxyoctanoyl-[acyl-carrier-protein]:NADP+ oxidoreductase (EC 1.1.1.100, 2.3.1.85, 2.3.1.86), encoded by WP_068966670.1.
- Acetyl-CoA + Malonyl-acyl-carrierprotein- → Acetoacetyl-ACP + CoA + CO2 in the cytosol. FabH (EC 2.3.1.180), encoded by WP_068964265.1.
- Decanoyl-ACP + Malonyl-acyl-carrierprotein- → 3-oxododecanoyl-acp + CO2 + ACP in the cytosol. Decanoyl-[acyl-carrier protein]:malonyl-[acyl-carrier-protein] C-acyltransferase (decarboxylating) (EC 2.3.1.179, 2.3.1.180, 2.3.1.41), encoded by WP_068962457.1 or WP_083237000.1.
- Dodecanoyl-ACP + Malonyl-acyl-carrierprotein- → 3-oxotetradecanoyl-acp + CO2 + ACP in the cytosol. dodecanoyl-[acyl-carrier-protein]:malonyl-[acyl-carrier-protein] C-acyltransferase (decarboxylating) (EC 2.3.1.179, 2.3.1.180, 2.3.1.41), encoded by WP_068962457.1 or WP_083237000.1.
- Myristoyl-ACP + Malonyl-acyl-carrierprotein- → CO2 + 3-oxohexadecanoyl-acp + ACP in the cytosol. Tetradecanoyl-[acyl-carrier protein]:malonyl-[acyl-carrier-protein] C-acyltransferase (decarboxylating) (EC 2.3.1.179, 2.3.1.180, 2.3.1.41), encoded by WP_068962457.1 or WP_083237000.1.
- Octanoyl-ACP + Malonyl-acyl-carrierprotein- → CO2 + 3-oxodecanoyl-acp + ACP in the cytosol. Octanoyl-[acyl-carrier protein]:malonyl-[acyl-carrier-protein] C-acyltransferase (decarboxylating) (EC 2.3.1.179, 2.3.1.180, 2.3.1.41), encoded by WP_068962457.1 or WP_083237000.1.

Genes: WP_068962619.1, WP_068962457.1, WP_083237000.1, WP_068964265.1, WP_068966670.1, WP_068966668.1, WP_068962453.1, WP_009620329.1, WP_083236963.1, WP_068962860.1, WP_068962861.1